One subsystem of AGORA 1.03 Mycobacterium fortuitum subsp. fortuitum DSM 46621, a genome-scale metabolic model of Mycobacterium fortuitum subsp. fortuitum DSM 46621: 11 reactions and 9 genes.

- 5-amino-1-(5-phospho-D-ribosyl)imidazole + H2O => 4-Amino-5-hydroxymethyl-2-methylpyrimidine + glycolaldehyde + 0.5 O2 + phosphate in the cytosol. 4-amino-5-hydroxymethyl-2-methylpyrimidine synthetase, encoded by g.25575.CDS.4108.
- 4-Amino-5-hydroxymethyl-2-methylpyrimidine + ATP => 4-Amino-2-methyl-5-phosphomethylpyrimidine + ADP + H+ in the cytosol. hydroxymethylpyrimidine kinase (ATP) (EC 2.7.1.49), encoded by 1214102.3.peg.3382 or 1214102.3.peg.4801.
- 4-Amino-2-methyl-5-phosphomethylpyrimidine + ATP => 2-Methyl-4-amino-5-hydroxymethylpyrimidine diphosphate + ADP in the cytosol. phosphomethylpyrimidine kinase (EC 2.7.4.7), encoded by 1214102.3.peg.3382 or 1214102.3.peg.4801.
- 2-Methyl-4-amino-5-hydroxymethylpyrimidine diphosphate + 4-Methyl-5-(2-phosphoethyl)-thiazole + H+ => Diphosphate + Thiamin monophosphate in the cytosol. thiamine-phosphate diphosphorylase (EC 2.5.1.3), no gene assigned.
- ATP + Thiamin monophosphate => ADP + Thiamine diphosphate in the cytosol. thiamine-phosphate kinase (EC 2.7.4.16), encoded by g.25575.CDS.1541.
- 5-amino-1-(5-phospho-D-ribosyl)imidazole + H2O + NAD+ => 4-Amino-2-methyl-5-phosphomethylpyrimidine + 2 Formate + 3 H+ + NADH in the cytosol. 4-amino-2-methyl-5-phosphomethylpyrimidine synthetase, encoded by 1214102.3.peg.4800.
- Glycine + O2 => Hydrogen peroxide + Iminoglycine in the cytosol. Glycine oxidase, encoded by g.25575.CDS.1519.
- Glycine + H2O + O2 => glyoxylate + Hydrogen peroxide + Ammonium in the cytosol. GLYO1, encoded by g.25575.CDS.1519.
- ATP + L-cysteine + 1-deoxy-D-xylulose 5-phosphate + L-tyrosine => 4-Hydroxy-benzyl alcohol + 4-Methyl-5-(2-phosphoethyl)-thiazole + L-alanine + AMP + CO2 + H2O + H+ + Diphosphate in the cytosol. thiazole phosphate synthesis, encoded by 1214102.3.peg.1872.
- ATP + Thiamin => AMP + H+ + Thiamine diphosphate in the cytosol. Thiamin Pyrophosphokinase (Ec 2.7.6.2), encoded by unknown gene.
- H2O + Thiamin => 4-Amino-5-hydroxymethyl-2-methylpyrimidine + 4-Methyl-5-(2-hydroxyethyl)-thiazole + H+ in the cytosol. thiaminase (EC 3.5.99.2), encoded by g.25575.CDS.5601 or g.25575.CDS.1024.

Subsystem: Thiamine metabolism